One subsystem of TBepi3256Balanced (celawson87/reverseEcology), a genome-scale metabolic model of an organism or community that the file does not name: 4 reactions and 6 genes.

1. cytochrome oxidase bd (menaquinol-8: 2 protons)
   2 H+ [cytoplasm] + Menaquinol 8 [cytoplasm] + 0.5 O2 [cytoplasm] -> H2O [cytoplasm] + Menaquinone 8 [cytoplasm] + 2 H+ [extracellular]
   Genes: kb|g.236059.CDS.1484 or kb|g.236059.CDS.1485 or kb|g.236059.CDS.180 or kb|g.236059.CDS.179

2. succinate dehyrdogenase
   Ubiquinone-8 + FADH2 -> Ubiquinol-8 + FAD  (cytoplasm)
   Genes: kb|g.236059.CDS.959 and kb|g.236059.CDS.958

3. cytochrome oxidase bo3 (ubiquinol-8: 2.5 protons)
   2.5 H+ [cytoplasm] + 0.5 O2 [cytoplasm] + Ubiquinol-8 [cytoplasm] -> H2O [cytoplasm] + 2.5 H+ [extracellular] + Ubiquinone-8 [cytoplasm]
   Genes: unknown genes and kb|g.236059.CDS.179 and kb|g.236059.CDS.180 and unknown gene) or (kb|g.236059.CDS.1484 and kb|g.236059.CDS.1485)

4. Succinate:(acceptor) oxidoreductase, EC 1.3.99.1
   Succinate + FAD -> Fumarate + FADH2  (cytoplasm)
   Genes: kb|g.236059.CDS.959 and unknown gene and kb|g.236059.CDS.958

Subsystem: Succinate dehydrogenase